# Phosphotransferase system (PTS) - Streptococcus iniae SF1
KEGG pathway sik02060
Organism: Streptococcus iniae SF1 (Prokaryotes > Bacteria > Bacilli > Streptococcus)
The steps and any description are KEGG's general ones. This genome's genes are matched to them by orthology.
Class: Environmental Information Processing > Membrane transport

Interactions and regulation (reference wiring, genes placed by orthology)
K710_0652 [ptsI] activates K710_0651 [ptsH] by phosphorylation.
K710_0651 [ptsH] activates K710_1973 [scrA]/K710_1803 [scrA], K710_1113 [bglF], K710_2134 [treB], the complex of K710_1404 [celB]/K710_1015 [celB] + K710_1407 [celA] + K710_1406 [celC], K710_0944 [cmtB]/K710_0942 [mtlA], the complex of K710_0062 [manZ]/K710_1738 [manZ] + K710_0061 [manY]/K710_1737 [manY] + K710_0063 [manXa]/K710_1736 [manX], the complex of K710_0212 [agaV] + K710_0214 [agaE] + K710_0213 [agaW] + K710_0210 [agaF], K710_0210 [agaF], K710_2030 [gatC] and the complex of K710_2039 [ulaA]/K710_2130 [ulaA] + K710_2037 [ulaC] + K710_2038 [ulaB]/K710_2131 [ulaB] by phosphorylation.
The complex of K710_0062 [manZ]/K710_1738 [manZ] + K710_0061 [manY]/K710_1737 [manY] + K710_0063 [manXa]/K710_1736 [manX] is linked to D-Mannose 6-phosphate (relation type not given).
K710_1113 [bglF] is linked to Arbutin 6-phosphate/Salicin 6-phosphate (relation type not given).
K710_1973 [scrA]/K710_1803 [scrA] is linked to Sucrose 6-phosphate (relation type not given).
K710_0210 [agaF] is linked to D-Galactosamine 6-phosphate (relation type not given).
The complex of K710_0212 [agaV] + K710_0214 [agaE] + K710_0213 [agaW] + K710_0210 [agaF] is linked to N-Acetyl-D-galactosamine 6-phosphate (relation type not given).
K710_2134 [treB] is linked to alpha,alpha'-Trehalose 6-phosphate (relation type not given).
K710_2030 [gatC] is linked to Galactitol 1-phosphate (relation type not given).
K710_0944 [cmtB]/K710_0942 [mtlA] is linked to D-Mannitol 1-phosphate (relation type not given).
The complex of K710_2039 [ulaA]/K710_2130 [ulaA] + K710_2037 [ulaC] + K710_2038 [ulaB]/K710_2131 [ulaB] is linked to L-Ascorbate 6-phosphate (relation type not given).
The complex of K710_1404 [celB]/K710_1015 [celB] + K710_1407 [celA] + K710_1406 [celC] is linked to N,N'-Diacetylchitobiose 6'-phosphate/6-Phospho-beta-D-glucosyl-(1,4)-D-glucose (relation type not given).
K710_0651 [ptsH] activates K710_1178 [fruA] by phosphorylation.
D-Mannose is linked to the complex of K710_0062 [manZ]/K710_1738 [manZ] + K710_0061 [manY]/K710_1737 [manY] + K710_0063 [manXa]/K710_1736 [manX] (relation type not given).
K710_1179 [fruK] is linked to beta-D-Fructose 1,6-bisphosphate (relation type not given).
Sucrose is linked to K710_1973 [scrA]/K710_1803 [scrA] (relation type not given).
Arbutin/Salicin is linked to K710_1113 [bglF] (relation type not given).
N-Acetyl-D-galactosamine is linked to the complex of K710_0212 [agaV] + K710_0214 [agaE] + K710_0213 [agaW] + K710_0210 [agaF] (relation type not given).
D-Galactosamine is linked to K710_0210 [agaF] (relation type not given).
alpha,alpha-Trehalose is linked to K710_2134 [treB] (relation type not given).
Galactitol is linked to K710_2030 [gatC] (relation type not given).
Mannitol is linked to K710_0944 [cmtB]/K710_0942 [mtlA] (relation type not given).
Ascorbate is linked to the complex of K710_2039 [ulaA]/K710_2130 [ulaA] + K710_2037 [ulaC] + K710_2038 [ulaB]/K710_2131 [ulaB] (relation type not given).
Cellobiose/Chitobiose is linked to the complex of K710_1404 [celB]/K710_1015 [celB] + K710_1407 [celA] + K710_1406 [celC] (relation type not given).

Genes
K710_0652: phosphoenolpyruvate-protein phosphotransferase [K08483; EC 2.7.3.9]
K710_0651: phosphocarrier protein HPr [K02784]
K710_0279: PTS system glucose-specific transporter subunit IIABC [K20108; EC 2.7.1.208]
K710_1973: PTS system sucrose-specific IIBC component [K02810; EC 2.7.1.211]
K710_1803: PTS system sucrose-specific transporter subunit IIABC [K02810; EC 2.7.1.211]
K710_1113: PTS system, beta-glucoside-specific IIABC subunit [K02757; EC 2.7.1.-]
K710_2134: PTS system protein trehalose-specific IIBC component [K02819; EC 2.7.1.201]
K710_0944: mannitol-specific phosphotransferase enzyme IIA component [K02798; EC 2.7.1.197]
K710_0942: EIICBA-Mtl [K02800; EC 2.7.1.197]
K710_1406: PTS system cellobiose-specific transporter subunit IIA [K02759; EC 2.7.1.196, 2.7.1.205]
K710_1407: phosphotransferase system cellobiose-specific component IIB [K02760; EC 2.7.1.196, 2.7.1.205]
K710_1404: cellobiose permease IIC component CelB [K02761]
K710_1015: PTS system, lactose/cellobiose family IIC component [K02761]
K710_0063: PTS system protein fructose IIA component [K02793; EC 2.7.1.191]
K710_1736: putative mannose-specific phosphotransferase system (PTS), IIAB component [K02794; EC 2.7.1.191]
K710_0061: PTS system mannose/fructose permease IIC [K02795]
K710_1737: PTS system mannose-specific transporter subunit IIC [K02795]
K710_0062: PTS system protein mannose/fructose/sorbose family IID component [K02796]
K710_1738: PTS system, mannose-specific IID component [K02796]
K710_0210: PTS system transporter subunit IIA [K02744; EC 2.7.1.-]
K710_0212: PTS system N-acetylgalactosamine-specific transporter subunit IIB [K02745; EC 2.7.1.-]
K710_0213: PTS system transporter subunit IIC [K02746]
K710_0214: PTS system transporter subunit IID [K02747]
K710_2030: PTS system protein Galactitol-specific IIC component [K02775]
K710_2037: phosphoenolpyruvate-dependent sugar phosphotransferase system, EIIA 2 [K02821; EC 2.7.1.194]
K710_2038: PTS system 3-keto-L-gulonate specific transporter subunit IIB [K02822; EC 2.7.1.194]
K710_2131: PTS multi-domain regulator [K02822; EC 2.7.1.194]
K710_2039: putative sugar-specific permease, SgaT/UlaA [K03475]
K710_2130: SgaT/UlaA family sugar-specific permease [K03475]
K710_1178: PTS system protein fructose-specific EIIABC component [K02770; EC 2.7.1.202]
K710_1179: 1-phosphofructokinase [K00882; EC 2.7.1.56]
